Path2Models BMID000000141325: Methane metabolism
Organism: Neosartorya fumigata (strain ATCC MYA-4609 / Af293 / CBS 101355 / FGSC A1100)
25 reactions and 41 genes.
The model assigns no subsystems; reactions are grouped by the KEGG pathway of their KEGG reaction, so a group may be only a fragment of its pathway. Arrows are two-way because the pipeline did not curate directions.

- D-fructofuranose 1,6-bisphosphate(4-) <=> D-glyceraldehyde 3-phosphate + glycerone phosphate in the intracellular. D-fructose-1,6-bisphosphate D-glyceraldehyde-3-phosphate-lyase (glycerone-phosphate-forming) (EC 4.1.2.13), encoded by AFUA_3G11690 or AFUA_5G10290.
- H(+) + ADP + glycerone phosphate <=> ATP + glycerone in the intracellular. ATP:glycerone phosphotransferase (EC 2.7.1.29), encoded by AFUA_5G12690.
- H(+) + D-fructofuranose 1,6-bisphosphate(4-) + ADP <=> ATP + beta-D-fructofuranose 6-phosphate(2-) in the intracellular. ATP:D-fructose-6-phosphate 1-phosphotransferase (EC 2.7.1.11), encoded by pfkA or fbp1.
- H2O + D-fructofuranose 1,6-bisphosphate(4-) <=> beta-D-fructofuranose 6-phosphate(2-) + phosphate in the intracellular. D-Fructose-1,6-bisphosphate 1-phosphohydrolase (EC 3.1.3.11), encoded by fbp1 or pfkA.
- diphosphate(3-) + AMP + acetyl-CoA(4-) <=> CoA + acetate + ATP in the intracellular. Acetate:CoA ligase (AMP-forming) (EC 6.2.1.1), encoded by facA.
- acetyl phosphate(2-) + ADP <=> acetate + ATP in the intracellular. ATP:acetate phosphotransferase (EC 2.7.2.1, 2.7.2.15), encoded by AFUA_3G10750.
- 2-oxoglutarate + O-phospho-L-serine <=> 3-phospho-hydroxypyruvate + L-glutamate in the intracellular. 3-Phosphoserine:2-oxoglutarate aminotransferase (EC 2.6.1.52), encoded by AFUA_6G04970.
- H(+) + NADH(2-) + 3-phospho-hydroxypyruvate <=> 3-phospho-D-glycerate + NAD(+) in the intracellular. 3-Phospho-D-glycerate:NAD+ 2-oxidoreductase (EC 1.1.1.95), encoded by AFUA_1G14400 or AFUA_2G04490 or AFUA_4G11840 or AFUA_5G05500.
- 3-phospho-D-glycerate <=> 2-phospho-D-glycerate in the intracellular. 2-Phospho-D-glycerate 2,3-phosphomutase (EC 5.4.2.1, 5.4.2.4), encoded by AFUA_3G09290 or AFUA_6G02600 or AFUA_6G08500.
- H2O + phosphoenolpyruvate <=> 2-phospho-D-glycerate in the intracellular. 2-phospho-D-glycerate hydro-lyase (phosphoenolpyruvate-forming) (EC 4.2.1.11), encoded by aspf22.
- H(+) + NADH(2-) + oxaloacetate <=> NAD(+) + (S)-malate in the intracellular. (S)-malate:NAD+ oxidoreductase (EC 1.1.1.299, 1.1.1.37, 1.1.1.38), encoded by AFUA_6G05210 or AFUA_7G05740.
- H(+) + NADH(2-) + 3-hydroxypyruvate <=> D-glycerate + NAD(+) in the intracellular. D-Glycerate:NAD+ 2-oxidoreductase (EC 1.1.1.26, 1.1.1.29, 1.1.1.79, 1.1.1.81), encoded by AFUA_1G13630 or AFUA_6G10090.
- formate + NAD(+) <=> NADH(2-) + CO(2) in the intracellular. Formate:NAD+ oxidoreductase (EC 1.2.1.2), encoded by fdh.
- H(+) + CO(2) + reduced ferredoxin + acetyl-CoA(4-) <=> CoA + oxidized ferredoxin + pyruvate in the intracellular. pyruvate:ferredoxin 2-oxidoreductase (CoA-acetylating) (EC 1.2.7.-, 1.2.7.1), encoded by AFUA_1G06960 or AFUA_2G02100 or AFUA_2G04870 or AFUA_3G04170 or AFUA_7G05720.
- H2O + pyruvate + ATP <=> 2 H(+) + AMP + phosphoenolpyruvate + phosphate in the intracellular. ATP:pyruvate,water phosphotransferase (EC 2.7.9.2), encoded by AFUA_5G14790 or AFUA_6G07430.
- H(+) + oxaloacetate + phosphate <=> CO(2) + H2O + phosphoenolpyruvate in the intracellular. phosphate:oxaloacetate carboxy-lyase (adding phosphate;phosphoenolpyruvate-forming) (EC 4.1.1.31), encoded by acuF.
- H(+) + NADH(2-) + S-formylglutathionate(1-) <=> S-(hydroxymethyl)glutathione(1-) + NAD(+) in the intracellular. S-(hydroxymethyl)glutathione dehydrogenase (EC 1.-.-.-, 1.1.1.284), encoded by AFUA_2G01040.
- H(+) + NADH(2-) + formaldehyde <=> methanol + NAD(+) in the intracellular. methanol:NAD+ oxidoreductase (EC 1.1.1.244), encoded by AFUA_2G00200 or fgaCat or cat1 or catA or cat2.
- hydrogen peroxide + formaldehyde <=> methanol + dioxygen in the intracellular. Methanol:oxygen oxidereductase (EC 1.1.3.13), encoded by AFUA_2G00200 or fgaCat or cat1 or catA or cat2.
- 2 H(+) + 2 ferrocytochrome c + formaldehyde <=> methanol + 2 ferricytochrome c in the intracellular. methanol:ferricytochrome-c oxidoreductase (EC 1.1.2.7), encoded by AFUA_2G00200 or fgaCat or cat1 or catA or cat2.
- H2O + O-phospho-L-serine <=> L-serine + phosphate in the intracellular. O-phospho-L-serine phosphohydrolase (EC 3.1.3.2, 3.1.3.26, 3.1.3.3, 3.1.3.8), encoded by AFUA_3G06550.
- L-serine + glyoxylate <=> glycine + 3-hydroxypyruvate in the intracellular. L-Serine:glyoxylate aminotransferase (EC 2.6.1.45), encoded by AFUA_1G09470 or AFUA_2G07810 or AFUA_3G09320.
- (6R)-5,10-methylenetetrahydrofolate + H2O + glycine <=> L-serine + (6S)-5,6,7,8-tetrahydrofolate in the intracellular. 5,10-Methylenetetrahydrofolate:glycine hydroxymethyltransferase (EC 2.1.2.1), encoded by AFUA_2G07810 or AFUA_3G09320 or AFUA_1G10780.
- H2O + glycine + 5,10-methylenetetrahydromethanopterin(3-) <=> L-serine + 5,6,7,8-tetrahydromethanopterin(3-) in the intracellular. 5,10-methylenetetrahydromethanopterin:glycine hydroxymethyltransferase (EC 2.1.2.-, 2.1.2.1), encoded by AFUA_2G07810 or AFUA_3G09320.
- H2O + S-formylglutathionate(1-) <=> H(+) + formate + glutathione in the intracellular. S-Formylglutathione hydrolase (EC 3.1.2.12), encoded by AFUA_5G09860.